Citric Acid Cycle in Arabidopsis thaliana
Subsystem of ArabidopsisCoreModel (emilpaulitz/PCM), a genome-scale metabolic model of Arabidopsis thaliana. It holds 7 reactions and 7 genes.
The model file names no subsystems; reactions are grouped by the subsystem or pathway that their identifiers have in BiGG, VMH, KEGG or MetaCyc, so a group may be only a fragment of its pathway.

1. fumarase, EC 4.2.1.2
   H2O + Fumarate ⇌ Malate  (chloroplast)
   Genes: slr0018

2. malate dehydrogenase, EC 1.1.1.37
   NAD+ + Malate ⇌ H+ + Oxaloacetate + NADH  (chloroplast)
   Genes: sll0891

3. citrate synthase, EC 2.3.3.1
   H2O + Oxaloacetate + Acetyl-CoA → H+ + CoA + Citrate  (chloroplast)
   Genes: sll0401

4. aconitase I, EC 4.2.1.3
   Citrate ⇌ H2O + cis-Aconitate  (chloroplast)
   Genes: slr0665

5. aconitase II, EC 4.2.1.3
   H2O + cis-Aconitate ⇌ Isocitrate  (chloroplast)
   Genes: slr0665

6. isocitrate dehydrogenase (NADP), EC 1.1.1.42
   NADP+ + Isocitrate → CO2 + 2-Oxoglutarate + NADPH  (chloroplast)
   Genes: slr1289

7. succinyl-CoA synthetase (ADP-forming), EC 6.2.1.5
   ATP + CoA + Succinate ⇌ ADP + Orthophosphate + Succinyl-CoA  (chloroplast)
   Genes: sll1023 and sll1557

Genes: slr0665, sll0401, slr0018, slr1289, sll0891, sll1023, sll1557